# Metabolic pathways - Salmonella enterica subsp. enterica serovar Paratyphi B (part 9 of 10)
KEGG pathway spq01100
Organism: Salmonella enterica subsp. enterica serovar Paratyphi B (Prokaryotes > Bacteria > Enterobacteria > Salmonella)
Projected from a reference pathway through KEGG orthologs, so not all of it need apply to this organism.

Further reactions:
* Thymine <=> Thymidine. Thymidine + Orthophosphate <=> Thymine + 2-Deoxy-D-ribose 1-phosphate (R01570, EC 2.4.2.2, 2.4.2.4). Catalysed by thymidine phosphorylase: SPAB_05748; purine/pyrimidine-nucleoside phosphorylase: SPAB_03199.
* Thymidine <=> dTMP. ATP + Thymidine <=> ADP + dTMP (R01567, EC 2.7.1.21). Catalysed by thymidine kinase: SPAB_01492.
* dTTP <=> dTMP. dTTP + H2O <=> dTMP + Diphosphate (R11323, EC 3.6.1.9, 3.6.1.-). Catalysed by nucleoside triphosphate diphosphatase: SPAB_03667; nucleoside triphosphate pyrophosphatase: SPAB_04199.
* dTMP <=> Thymine. dTMP + H2O <=> Thymine + 2-Deoxy-D-ribose 1-phosphate (R12956, EC 3.2.2.10). Catalysed by pyrimidine/purine-5'-nucleotide nucleosidase: SPAB_03691.
* Thymidine <=> dTMP. dTMP + H2O <=> Thymidine + Orthophosphate (R01569, EC 3.1.3.5, 3.1.3.89, 3.1.3.-). Catalysed by 5'-nucleotidase: SPAB_02862; 5'/3'-nucleotidase: SPAB_03641; 5'-deoxynucleotidase: SPAB_00644; pyrimidine 5'-nucleotidase: SPAB_05736; 5'-nucleotidase / UDP-sugar diphosphatase: SPAB_03073.
* 7,8-Diaminononanoate <=> 8-Amino-7-(carboxyamino)nonanoate. 7,8-Diaminononanoate + CO2 <=> 8-Amino-7-(carboxyamino)nonanoate (R12933, EC 6.3.3.3). Catalysed by dethiobiotin synthetase: SPAB_01822, SPAB_02722.
* 3-Hydroxypimeloyl-CoA <=> 3-Oxopimeloyl-CoA. 3-Hydroxypimeloyl-CoA + NAD+ <=> 3-Oxopimeloyl-CoA + NADH + H+ (R05305, EC 1.1.1.35). Catalysed by 3-hydroxyacyl-CoA dehydrogenase / enoyl-CoA hydratase / 3-hydroxybutyryl-CoA epimerase: SPAB_00579; 3-hydroxyacyl-CoA dehydrogenase / enoyl-CoA hydratase / 3-hydroxybutyryl-CoA epimerase / enoyl-CoA isomerase: SPAB_04939.
* 3-Oxopimeloyl-CoA <=> Glutaryl-CoA. 3-Oxopimeloyl-CoA + CoA <=> Glutaryl-CoA + Acetyl-CoA (R05586, EC 2.3.1.16). Catalysed by acetyl-CoA acyltransferase: SPAB_00578, SPAB_04938.
* Biotin <=> Biotinyl-5'-AMP. ATP + Biotin <=> Diphosphate + Biotinyl-5'-AMP (R01074, EC 6.3.4.15). Catalysed by BirA family transcriptional regulator, biotin operon repressor / biotin---[acetyl-CoA-carboxylase] ligase: SPAB_05125.
* Biotinyl-5'-AMP <=> Holo-[carboxylase]. Biotinyl-5'-AMP + Apo-[carboxylase] <=> AMP + Holo-[carboxylase] (R05145, EC 6.3.4.15). Catalysed by BirA family transcriptional regulator, biotin operon repressor / biotin---[acetyl-CoA-carboxylase] ligase: SPAB_05125.
* Allantoate <=> (S)-Ureidoglycine. Allantoate + H2O <=> (S)-Ureidoglycine + Ammonia + CO2 (R02423, EC 3.5.3.9). Catalysed by allantoate deiminase: SPAB_03037.
* (S)-Ureidoglycine <=> (S)-Ureidoglycolate. (S)-Ureidoglycine + H2O <=> (S)-Ureidoglycolate + Ammonia (R05554, EC 3.5.3.26). Catalysed by (S)-ureidoglycine aminohydrolase: SPAB_03038.
* (S)-Ureidoglycolate <=> Urea. (S)-Ureidoglycolate <=> Glyoxylate + Urea (R00776, EC 4.3.2.3). Catalysed by ureidoglycolate lyase: SPAB_03049.
* HCO3- <=> CO2. HCO3- + H+ <=> CO2 + H2O (R10092, EC 4.2.1.1). Catalysed by carbonic anhydrase: SPAB_00210.
* (S)-Ureidoglycolate <=> Oxalureate. (S)-Ureidoglycolate + NAD+ <=> Oxalureate + NADH + H+ (R02935, EC 1.1.1.350). Catalysed by ureidoglycolate dehydrogenase (NAD+): SPAB_03036.
* (S)-Ureidoglycolate <=> Oxalureate. (S)-Ureidoglycolate + NADP+ <=> Oxalureate + NADPH + H+ (R02936, EC 1.1.1.154). Catalysed by ureidoglycolate dehydrogenase (NAD+): SPAB_03036.
* Starch <=> Dextrin. Starch <=> Dextrin + Maltose (R02112, EC 3.2.1.1). Catalysed by alpha-amylase: SPAB_01187, SPAB_04553.
* Maltodextrin <=> Maltose. Maltodextrin + H2O <=> Maltose (R11262, EC 3.2.1.1). Catalysed by alpha-amylase: SPAB_01187, SPAB_04553.
* Maltose <=> D-Glucose. Maltose + H2O <=> 2 D-Glucose (R00028, EC 3.2.1.20). Catalysed by alpha-glucosidase: SPAB_03186.
* Maltose <=> D-Glucose. Amylose + n D-Glucose <=> n Maltose (R05196, EC 2.4.1.25). Catalysed by 4-alpha-glucanotransferase: SPAB_04373.
* Tetrahydrobiopterin <=> 7,8-Dihydrobiopterin. Tetrahydrobiopterin + NADP+ <=> 7,8-Dihydrobiopterin + NADPH + H+ (R11765, EC 1.5.1.3). Catalysed by dihydrofolate reductase: SPAB_00112.
* O-Acetyl-L-serine <=> S-Sulfo-L-cysteine. O-Acetyl-L-serine + Thiosulfate <=> S-Sulfo-L-cysteine + Acetate (R03132, EC 2.5.1.144). Catalysed by S-sulfo-L-cysteine synthase (O-acetyl-L-serine-dependent): SPAB_00514.
* Naringenin <=> Naringenin 7-O-beta-D-glucoside. Naringenin 7-O-beta-D-glucoside + H2O <=> Naringenin + beta-D-Glucose (R13081, EC 3.2.1.21). Catalysed by beta-glucosidase: SPAB_00854.
* N-Acetylneuraminate <=> N-Acetyl-D-mannosamine. N-Acetylneuraminate <=> N-Acetyl-D-mannosamine + Pyruvate (R01811, EC 4.1.3.3). Catalysed by N-acetylneuraminate lyase: SPAB_04163.
* (S)-4-Hydroxymandelonitrile <=> Dhurrin. Dhurrin + H2O <=> (S)-4-Hydroxymandelonitrile + beta-D-Glucose (R10035, EC 3.2.1.21). Catalysed by beta-glucosidase: SPAB_00854.
* N-Acylsphingosine <=> Glucosylceramide. Glucosylceramide + H2O <=> D-Glucose + N-Acylsphingosine (R01498, EC 3.2.1.45). Catalysed by glucosylceramidase: SPAB_05573.
* Galactosylceramide <=> Sulfatide. Sulfatide + H2O <=> Galactosylceramide + Sulfate (R04856, EC 3.1.6.1). Catalysed by arylsulfatase: SPAB_00045, SPAB_03892.
* Reduced FMN <=> Prenylated FMNH2. Dimethylallyl phosphate + Reduced FMN <=> Prenylated FMNH2 + Orthophosphate (R11225, EC 2.5.1.129). Catalysed by flavin prenyltransferase: SPAB_00615, SPAB_03633.
* 2-Hydroxyhepta-2,4-dienedioate <=> 2,4-Dihydroxyhept-2-enedioate. 2-Hydroxyhepta-2,4-dienedioate + H2O <=> 2,4-Dihydroxyhept-2-enedioate (R06897, EC 4.2.1.-). Catalysed by 2-oxo-hept-3-ene-1,7-dioate hydratase: SPAB_02447.
* 2-Oxohept-3-enedioate <=> 2,4-Dihydroxyhept-2-enedioate. 2-Oxohept-3-enedioate + H2O <=> 2,4-Dihydroxyhept-2-enedioate (R04132, EC 4.2.1.-). Catalysed by 2-oxo-hept-3-ene-1,7-dioate hydratase: SPAB_02447.
* L-Ribulose 5-phosphate <=> L-Ribulose. ATP + L-Ribulose <=> ADP + L-Ribulose 5-phosphate (R02439, EC 2.7.1.16). Catalysed by L-ribulokinase: SPAB_00130.
* S-(Hydroxymethyl)glutathione <=> S-Formylglutathione. S-(Hydroxymethyl)glutathione + NAD+ <=> S-Formylglutathione + NADH + H+ (R06983, EC 1.1.1.284). Catalysed by S-(hydroxymethyl)glutathione dehydrogenase / alcohol dehydrogenase: SPAB_01652.
* S-Formylglutathione <=> Formate. S-Formylglutathione + H2O <=> Formate + Glutathione (R00527, EC 3.1.2.12). Catalysed by S-formylglutathione hydrolase: SPAB_00818.
* Trimethylamine <=> Trimethylamine N-oxide. Trimethylamine + 2 Ferricytochrome c + H2O <=> Trimethylamine N-oxide + 2 Ferrocytochrome c + 2 H+ (R02560, EC 1.7.2.3). Catalysed by trimethylamine-N-oxide reductase (cytochrome c): SPAB_04758.
* Molybdoenzyme molybdenum cofactor <=> Guanylyl molybdenum cofactor. Molybdoenzyme molybdenum cofactor + GTP <=> Guanylyl molybdenum cofactor + Diphosphate (R11581, EC 2.7.7.77). Catalysed by molybdenum cofactor guanylyltransferase: SPAB_04953.
* 5-Oxoproline <=> L-Glutamate. ATP + 5-Oxoproline + 2 H2O <=> ADP + Orthophosphate + L-Glutamate (R00251, EC 3.5.2.9). Catalysed by 5-oxoprolinase (ATP-hydrolysing) subunit A: SPAB_02820; 5-oxoprolinase (ATP-hydrolysing) subunit B: SPAB_02822; 5-oxoprolinase (ATP-hydrolysing) subunit C: SPAB_02821.
* Propanoate <=> Propanoyl-CoA. ATP + Propanoate + CoA <=> AMP + Diphosphate + Propanoyl-CoA (R00925, EC 6.2.1.1, 6.2.1.17). Catalysed by acetyl-CoA synthetase: SPAB_05270; propionyl-CoA synthetase: SPAB_03225.
* Propanoate <=> Propanoyl phosphate. ATP + Propanoate <=> ADP + Propanoyl phosphate (R01353, EC 2.7.2.1, 2.7.2.15). Catalysed by acetate kinase: SPAB_00637; propionate kinase: SPAB_04045; propionate kinase: SPAB_01047.
* D-Tagatose 6-phosphate <=> D-Tagatose 1,6-bisphosphate. D-Tagatose 6-phosphate + ATP <=> D-Tagatose 1,6-bisphosphate + ADP (R03236, EC 2.7.1.11). Catalysed by 6-phosphofructokinase 1: SPAB_05034; 6-phosphofructokinase 2: SPAB_02014.
* D-Tagatose 1,6-bisphosphate <=> D-Glyceraldehyde 3-phosphate. D-Tagatose 1,6-bisphosphate <=> Glycerone phosphate + D-Glyceraldehyde 3-phosphate (R01069, EC 4.1.2.40). Catalysed by tagatose 1,6-diphosphate aldolase GatY/KbaY: SPAB_04063; D-tagatose-1,6-bisphosphate aldolase subunit GatZ/KbaZ: SPAB_04067.
* D-Tagatose 6-phosphate <=> D-Tagatose 1,6-bisphosphate. CTP + D-Tagatose 6-phosphate <=> CDP + D-Tagatose 1,6-bisphosphate (R03237, EC 2.7.1.11). Catalysed by 6-phosphofructokinase 1: SPAB_05034; 6-phosphofructokinase 2: SPAB_02014.
* D-Tagatose 6-phosphate <=> D-Tagatose 1,6-bisphosphate. UTP + D-Tagatose 6-phosphate <=> UDP + D-Tagatose 1,6-bisphosphate (R03238, EC 2.7.1.11). Catalysed by 6-phosphofructokinase 1: SPAB_05034; 6-phosphofructokinase 2: SPAB_02014.
* D-Tagatose 6-phosphate <=> D-Tagatose 1,6-bisphosphate. ITP + D-Tagatose 6-phosphate <=> IDP + D-Tagatose 1,6-bisphosphate (R03239, EC 2.7.1.11). Catalysed by 6-phosphofructokinase 1: SPAB_05034; 6-phosphofructokinase 2: SPAB_02014.
* myo-Inositol 4-phosphate <=> myo-Inositol. myo-Inositol 4-phosphate + H2O <=> myo-Inositol + Orthophosphate (R01186, EC 3.1.3.25). Catalysed by myo-inositol-1(or 4)-monophosphatase: SPAB_00386.
* Glycerone <=> Glycerol. Glycerol + NAD+ <=> Glycerone + NADH + H+ (R01034, EC 1.1.1.6). Catalysed by glycerol dehydrogenase: SPAB_04384, SPAB_05091.
* 4-Aminobutyraldehyde <=> 4-Aminobutanoate. 4-Aminobutyraldehyde + NAD+ + H2O <=> 4-Aminobutanoate + NADH + H+ (R02549, EC 1.2.1.19). Catalysed by aminobutyraldehyde dehydrogenase: SPAB_01688.
* Putrescine <=> N-Acetylputrescine. Acetyl-CoA + Putrescine <=> CoA + N-Acetylputrescine (R01154, EC 2.3.1.57). Catalysed by diamine N-acetyltransferase: SPAB_01809.
* Putrescine <=> 4-Aminobutyraldehyde. Putrescine + 2-Oxoglutarate <=> 4-Aminobutyraldehyde + L-Glutamate (R01155, EC 2.6.1.82). Catalysed by putrescine aminotransferase: SPAB_04016.
* 3,4-Dihydroxymandelaldehyde <=> 3,4-Dihydroxyphenylethyleneglycol. 3,4-Dihydroxyphenylethyleneglycol + NAD+ <=> 3,4-Dihydroxymandelaldehyde + NADH + H+ (R04880, EC 1.1.1.1). Catalysed by alcohol dehydrogenase: SPAB_05010; S-(hydroxymethyl)glutathione dehydrogenase / alcohol dehydrogenase: SPAB_01652; acetaldehyde dehydrogenase / alcohol dehydrogenase: SPAB_01493, SPAB_02687; alcohol dehydrogenase, propanol-preferring: SPAB_01731.
* Creatinine <=> N-Methylhydantoin. Creatinine + H2O <=> N-Methylhydantoin + Ammonia (R02922, EC 3.5.4.21). Catalysed by cytosine/creatinine deaminase: SPAB_04158.
* L-Glutamate 5-semialdehyde <=> L-Glutamate. L-Glutamate 5-semialdehyde + NAD+ + H2O <=> L-Glutamate + NADH + H+ (R00245, EC 1.2.1.88). Catalysed by RHH-type transcriptional regulator, proline utilization regulon repressor / proline dehydrogenase / delta 1-pyrroline-5-carboxylate dehydrogenase: SPAB_02423.
* 3'-Phosphoadenylyl sulfate <=> Adenylyl sulfate. 3'-Phosphoadenylyl sulfate + H2O <=> Adenylyl sulfate + Orthophosphate (R00508, EC 3.1.3.7). Catalysed by 3'(2'), 5'-bisphosphate nucleotidase: SPAB_05543.
* D-Tagatose <=> D-Tagatose 6-phosphate. ATP + D-Tagatose <=> ADP + D-Tagatose 6-phosphate (R02927, EC 2.7.1.101). Catalysed by tagatose kinase: SPAB_04060.
* Galactitol <=> Galactitol 1-phosphate. Galactitol + Protein N(pi)-phospho-L-histidine <=> Galactitol 1-phosphate + Protein histidine (R05570, EC 2.7.1.200). Catalysed by galactitol PTS system EIIA component: SPAB_01664, SPAB_04068, SPAB_04703; galactitol PTS system EIIB component: SPAB_01667, SPAB_04069, SPAB_04702; galactitol PTS system EIIC component: SPAB_01666, SPAB_04070, SPAB_04701.
* Galactitol 1-phosphate <=> D-Tagatose 6-phosphate. Galactitol 1-phosphate + NAD+ <=> D-Tagatose 6-phosphate + NADH + H+ (R05571, EC 1.1.1.251). Catalysed by galactitol-1-phosphate 5-dehydrogenase: SPAB_04071.
* D-Galactose <=> D-Tagatose (R13545, EC 5.3.1.4). Catalysed by L-arabinose isomerase: SPAB_00129.
* UDP-L-arabinose <=> UDP-L-arabinofuranose (R09009, EC 5.4.99.9). Catalysed by UDP-galactopyranose mutase: SPAB_02814.
* Raffinose <=> Sucrose. Raffinose + H2O <=> D-Galactose + Sucrose (R01103, EC 3.2.1.22). Catalysed by alpha-galactosidase: SPAB_05300.
* Melibiose <=> D-Glucose. Melibiose + H2O <=> D-Galactose + D-Glucose (R01101, EC 3.2.1.22). Catalysed by alpha-galactosidase: SPAB_05300.
* D-Gal alpha 1->6D-Gal alpha 1->6D-Glucose <=> D-Galactose. D-Gal alpha 1->6D-Gal alpha 1->6D-Glucose + H2O <=> D-Galactose + Melibiose (R05549, EC 3.2.1.22). Catalysed by alpha-galactosidase: SPAB_05300.
* Raffinose <=> Stachyose. Stachyose + H2O <=> Raffinose + D-Galactose (R03634, EC 3.2.1.22). Catalysed by alpha-galactosidase: SPAB_05300.
* sn-Glycerol 3-phosphate <=> Glycerone phosphate. sn-Glycerol 3-phosphate + NAD+ <=> Glycerone phosphate + NADH + H+ (R00842, EC 1.1.1.94). Catalysed by glycerol-3-phosphate dehydrogenase (NAD(P)+): SPAB_04597.
* sn-Glycerol 3-phosphate <=> Glycerone phosphate. sn-Glycerol 3-phosphate + NADP+ <=> Glycerone phosphate + NADPH + H+ (R00844, EC 1.1.1.94). Catalysed by glycerol-3-phosphate dehydrogenase (NAD(P)+): SPAB_04597.
* sn-Glycerol 3-phosphate <=> Glycerol. ATP + Glycerol <=> ADP + sn-Glycerol 3-phosphate (R00847, EC 2.7.1.30). Catalysed by glycerol kinase: SPAB_05061.
* sn-Glycerol 3-phosphate <=> Glycerone phosphate. sn-Glycerol 3-phosphate + FAD <=> Glycerone phosphate + FADH2 (R00848, EC 1.1.5.3). Catalysed by glycerol-3-phosphate dehydrogenase: SPAB_00701, SPAB_04381; glycerol-3-phosphate dehydrogenase subunit B: SPAB_00699; glycerol-3-phosphate dehydrogenase subunit C: SPAB_00698.
* sn-Glycerol 3-phosphate <=> 1-Acyl-sn-glycerol 3-phosphate. Acyl phosphate + sn-Glycerol 3-phosphate <=> 1-Acyl-sn-glycerol 3-phosphate + Orthophosphate (R12241, EC 2.3.1.275). Catalysed by acyl phosphate:glycerol-3-phosphate acyltransferase: SPAB_04002.
* 1-Organyl-2-lyso-sn-glycero-3-phosphocholine <=> 1-Radyl-2-acyl-sn-glycero-3-phosphocholine. 1-Radyl-2-acyl-sn-glycero-3-phosphocholine + H2O <=> 1-Organyl-2-lyso-sn-glycero-3-phosphocholine + Carboxylate (R07387, EC 3.1.1.4). Catalysed by phospholipase A1/A2: SPAB_04910.
* 1,2-Diacyl-sn-glycerol <=> Phosphatidate. ATP + 1,2-Diacyl-sn-glycerol <=> ADP + Phosphatidate (R02240, EC 2.7.1.107). Catalysed by diacylglycerol kinase (ATP): SPAB_05219.
* N-Acetyl-D-glucosamine 6-phosphate <=> D-Glucosamine 6-phosphate. N-Acetyl-D-glucosamine 6-phosphate + H2O <=> D-Glucosamine 6-phosphate + Acetate (R02059, EC 3.5.1.25). Catalysed by N-acetylglucosamine-6-phosphate deacetylase: SPAB_02860.
* N-Acetyl-D-glucosamine 6-phosphate <=> N-Acetyl-D-mannosamine 6-phosphate (R02087, EC 5.1.3.9). Catalysed by N-acylglucosamine-6-phosphate 2-epimerase: SPAB_02411, SPAB_04161.
* N-Acetyl-D-glucosamine 6-phosphate <=> N-Acetylmuramic acid 6-phosphate. (R)-Lactate + N-Acetyl-D-glucosamine 6-phosphate <=> N-Acetylmuramic acid 6-phosphate + H2O (R08555, EC 4.2.1.126). Catalysed by N-acetylmuramic acid 6-phosphate etherase: SPAB_00355.
* Ethylene glycol <=> Glycolaldehyde. Ethylene glycol + NAD+ <=> Glycolaldehyde + NADH + H+ (R01781, EC 1.1.1.77). Catalysed by lactaldehyde reductase: SPAB_03699.
* Lactosylceramide <=> Globotriaosylceramide. H2O + Globotriaosylceramide <=> D-Galactose + Lactosylceramide (R05961, EC 3.2.1.22). Catalysed by alpha-galactosidase: SPAB_05300.
* 5-Dehydro-4-deoxy-D-glucuronate <=> (4S)-4,6-Dihydroxy-2,5-dioxohexanoate (R04383, EC 5.3.1.17). Catalysed by 4-deoxy-L-threo-5-hexosulose-uronate ketol-isomerase: SPAB_03757.
* Ethanolamine <=> Acetaldehyde. Ethanolamine <=> Acetaldehyde + Ammonia (R00749, EC 4.3.1.7). Catalysed by ethanolamine ammonia-lyase large subunit: SPAB_00495; ethanolamine ammonia-lyase small subunit: SPAB_00496; ethanolamine utilization protein EutA: SPAB_00494.
* CDP-diacylglycerol <=> Phosphatidylglycerophosphate. CDP-diacylglycerol + sn-Glycerol 3-phosphate <=> CMP + Phosphatidylglycerophosphate (R01801, EC 2.7.8.5). Catalysed by CDP-diacylglycerol---glycerol-3-phosphate 3-phosphatidyltransferase: SPAB_01211.
* Phosphatidylglycerophosphate <=> Phosphatidylglycerol. Phosphatidylglycerophosphate + H2O <=> Phosphatidylglycerol + Orthophosphate (R02029, EC 3.1.3.27). Catalysed by phosphatidylglycerophosphatase A: SPAB_03163; phosphatidylglycerophosphatase B: SPAB_01541.
* Cardiolipin <=> Phosphatidylglycerol. 2 Phosphatidylglycerol <=> Cardiolipin + Glycerol (R07390, EC 2.7.8.-). Catalysed by cardiolipin synthase A/B: SPAB_01504, SPAB_02704.
* Cardiolipin <=> Phosphatidylglycerol. Phosphatidylglycerol + Phosphatidylethanolamine <=> Cardiolipin + Ethanolamine (R11062, EC 2.7.8.-). Catalysed by cardiolipin synthase C: SPAB_02384.
* D-Glucose 6-phosphate <=> D-Glucose. ATP + D-Glucose <=> ADP + D-Glucose 6-phosphate (R00299, EC 2.7.1.2). Catalysed by glucokinase: SPAB_00557.
* D-Glucose 6-phosphate <=> D-Fructose 6-phosphate (R00771, EC 5.3.1.9). Catalysed by glucose-6-phosphate isomerase: SPAB_05200.
* D-Ornithine <=> Putrescine. D-Ornithine <=> Putrescine + CO2 (R12304, EC 4.1.1.116). Catalysed by D-ornithine/D-lysine decarboxylase: SPAB_00611.
* Glutathione <=> Cys-Gly. Glutathione + H2O <=> Cys-Gly + L-Glutamate (R00494, EC 3.4.19.13). Catalysed by gamma-glutamyltranspeptidase / glutathione hydrolase: SPAB_04412.
* Cys-Gly <=> Glycine + L-Cysteine. Cys-Gly + H2O <=> L-Cysteine + Glycine (R00899, EC 3.4.11.1, 3.4.11.2, 3.4.11.23, 3.4.13.-). Catalysed by leucyl aminopeptidase: SPAB_05635; aminopeptidase N: SPAB_02502; dipeptidase D: SPAB_03286; PepB aminopeptidase: SPAB_00398.
* Glutathione <=> (5-L-Glutamyl)-L-amino acid. Glutathione + L-Amino acid <=> Cys-Gly + (5-L-Glutamyl)-L-amino acid (R01262, EC 2.3.2.2). Catalysed by gamma-glutamyltranspeptidase / glutathione hydrolase: SPAB_04412.
* Glutathione <=> R-S-Glutathione. RX + Glutathione <=> Halide + R-S-Glutathione (R03522, EC 2.5.1.18). Catalysed by glutathione S-transferase: SPAB_00625, SPAB_01870, SPAB_02629, SPAB_05259.
* R-S-Glutathione <=> R-S-Cysteinylglycine. R-S-Glutathione + H2O <=> R-S-Cysteinylglycine + L-Glutamate (R03916, EC 2.3.2.2). Catalysed by gamma-glutamyltranspeptidase / glutathione hydrolase: SPAB_04412.
* R-S-Cysteinylglycine <=> S-Substituted L-cysteine. R-S-Cysteinylglycine + H2O <=> S-Substituted L-cysteine + Glycine (R04951, EC 3.4.11.1, 3.4.11.2, 3.4.11.23, 3.4.13.-). Catalysed by leucyl aminopeptidase: SPAB_05635; aminopeptidase N: SPAB_02502; dipeptidase D: SPAB_03286; PepB aminopeptidase: SPAB_00398.
* Glutathione disulfide <=> Glutathione. 2 Glutathione + NADP+ <=> Glutathione disulfide + NADPH + H+ (R00115, EC 1.8.1.7). Catalysed by glutathione reductase (NADPH): SPAB_04466.
* Glutathione disulfide <=> Glutathione. Hydrogen peroxide + 2 Glutathione <=> Glutathione disulfide + 2 H2O (R00274, EC 1.11.1.9). Catalysed by glutathione peroxidase: SPAB_01996.
* Tetrathionate <=> Thiosulfate. Tetrathionate + 2 e- <=> 2 Thiosulfate (R10150). Catalysed by tetrathionate reductase subunit A: SPAB_01945; tetrathionate reductase subunit B: SPAB_01943; tetrathionate reductase subunit C: SPAB_01944.
* L-Fucose <=> L-Fuculose (R03163, EC 5.3.1.25, 5.3.1.3). Catalysed by L-fucose/D-arabinose isomerase: SPAB_03704.
* L-Fuculose <=> L-Fuculose 1-phosphate. ATP + L-Fuculose <=> ADP + L-Fuculose 1-phosphate (R03241, EC 2.7.1.51). Catalysed by L-fuculokinase: SPAB_03706.
* L-Fuculose 1-phosphate <=> Glycerone phosphate. L-Fuculose 1-phosphate <=> Glycerone phosphate + (S)-Lactaldehyde (R02262, EC 4.1.2.17). Catalysed by L-fuculose-phosphate aldolase: SPAB_03700.
* Peptide <=> L-Proline. Peptide + H2O <=> L-Proline + Peptide (R00135, EC 3.4.11.5). Catalysed by proline iminopeptidase: SPAB_01948.
* Pyridoxal <=> Pyridoxal phosphate. Pyridoxal phosphate + H2O <=> Pyridoxal + Orthophosphate (R00173, EC 3.1.3.74). Catalysed by pyridoxal phosphatase: SPAB_02736; sugar-phosphatase / pyridoxal phosphatase: SPAB_04915.
* (R,R)-Tartaric acid <=> Oxaloacetate. (R,R)-Tartaric acid <=> Oxaloacetate + H2O (R00339, EC 4.2.1.32). Catalysed by L(+)-tartrate dehydratase alpha subunit: SPAB_04181; L(+)-tartrate dehydratase beta subunit: SPAB_04180.
* 4-Hydroxy-2-oxoglutarate <=> Glyoxylate. 4-Hydroxy-2-oxoglutarate <=> Pyruvate + Glyoxylate (R00470, EC 4.1.3.42). Catalysed by 2-dehydro-3-deoxyphosphogluconate aldolase / (4S)-4-hydroxy-2-oxoglutarate aldolase: SPAB_01285.
* L-Asparagine <=> L-Aspartate. ATP + L-Aspartate + Ammonia <=> AMP + Diphosphate + L-Asparagine (R00483, EC 6.3.1.1). Catalysed by aspartate--ammonia ligase: SPAB_04821.
* L-Asparagine <=> L-Aspartate. L-Asparagine + H2O <=> L-Aspartate + Ammonia (R00485, EC 3.5.1.1). Catalysed by L-asparaginase: SPAB_02049, SPAB_03871, SPAB_04467; L-asparaginase / beta-aspartyl-peptidase: SPAB_02650.
* L-Asparagine <=> L-Aspartate. ATP + L-Aspartate + L-Glutamine + H2O <=> AMP + Diphosphate + L-Asparagine + L-Glutamate (R00578, EC 6.3.5.4). Catalysed by asparagine synthase (glutamine-hydrolysing): SPAB_02863.
* ITP <=> IDP. ITP + H2O <=> IDP + Orthophosphate (R00719, EC 3.6.1.73). Catalysed by inosine/xanthosine triphosphatase: SPAB_05762.
* ITP <=> IMP. ITP + H2O <=> IMP + Diphosphate (R00720, EC 3.6.1.66). Catalysed by XTP/dITP diphosphohydrolase: SPAB_03868; nucleoside triphosphate diphosphatase: SPAB_03667.
* ITP <=> IDP. ATP + IDP <=> ADP + ITP (R00722, EC 2.7.4.6). Catalysed by nucleoside-diphosphate kinase: SPAB_00413.
* Ethanol <=> Acetaldehyde. Ethanol + NADP+ <=> Acetaldehyde + NADPH + H+ (R00746, EC 1.1.1.2). Catalysed by alcohol/geraniol dehydrogenase (NADP+): SPAB_05644.
* Ethanol <=> Acetaldehyde. Ethanol + NAD+ <=> Acetaldehyde + NADH + H+ (R00754, EC 1.1.1.1). Catalysed by alcohol dehydrogenase: SPAB_05010; S-(hydroxymethyl)glutathione dehydrogenase / alcohol dehydrogenase: SPAB_01652; alcohol dehydrogenase: SPAB_00492; acetaldehyde dehydrogenase / alcohol dehydrogenase: SPAB_01493, SPAB_02687; alcohol dehydrogenase, propanol-preferring: SPAB_01731.
* D-Ribose <=> D-Ribose 5-phosphate. ATP + D-Ribose <=> ADP + D-Ribose 5-phosphate (R01051, EC 2.7.1.15). Catalysed by ribokinase: SPAB_04829.
* ADP-ribose <=> D-Ribose 5-phosphate. ADP-ribose + H2O <=> AMP + D-Ribose 5-phosphate (R01054, EC 3.6.1.13, 3.6.1.-). Catalysed by ADP-ribose diphosphatase: SPAB_03976; ADP compounds hydrolase: SPAB_04347.
* Butanal <=> Butanoyl-CoA. Butanal + CoA + NAD+ <=> Butanoyl-CoA + NADH + H+ (R01172, EC 1.2.1.10). Catalysed by acetaldehyde dehydrogenase / alcohol dehydrogenase: SPAB_01493, SPAB_02687.
* 2-Oxosuccinamate <=> Oxaloacetate. 2-Oxosuccinamate + H2O <=> Oxaloacetate + Ammonia (R00348, EC 3.5.1.3). Catalysed by omega-amidase: SPAB_03294.
* Acyl-[acyl-carrier protein] <=> trans-2,3-Dehydroacyl-[acyl-carrier protein]. Acyl-[acyl-carrier protein] + NADP+ <=> trans-2,3-Dehydroacyl-[acyl-carrier protein] + NADPH + H+ (R01404, EC 1.3.1.10). Catalysed by enoyl-[acyl-carrier protein] reductase I: SPAB_01556.
* 5-Methylcytosine <=> Thymine. 5-Methylcytosine + H2O <=> Thymine + Ammonia (R01411, EC 3.5.4.1). Catalysed by cytosine/creatinine deaminase: SPAB_04158.
* 2-Dehydro-3-deoxy-D-xylonate <=> Pyruvate. 2-Dehydro-3-deoxy-D-xylonate <=> Pyruvate + Glycolaldehyde (R01782, EC 4.1.2.28). Catalysed by 2-dehydro-3-deoxy-D-pentonate aldolase: SPAB_04387.
* D-Xylose <=> D-Xylulose (R01432, EC 5.3.1.5). Catalysed by xylose isomerase: SPAB_04547.
* Cob(I)alamin <=> Cobamide coenzyme. ATP + Cob(I)alamin <=> Triphosphate + Cobamide coenzyme (R01492, EC 2.5.1.154, 2.5.1.17). Catalysed by ethanolamine utilization cobalamin adenosyltransferase: SPAB_00485; cob(I)alamin adenosyltransferase: SPAB_01526.
* Deoxycytidine <=> dCMP. dCMP + H2O <=> Deoxycytidine + Orthophosphate (R01664, EC 3.1.3.5, 3.1.3.89, 3.1.3.-). Catalysed by 5'-nucleotidase: SPAB_02862; 5'/3'-nucleotidase: SPAB_03641; 5'-deoxynucleotidase: SPAB_00644; pyrimidine 5'-nucleotidase: SPAB_05736; 5'-nucleotidase / UDP-sugar diphosphatase: SPAB_03073.
* Butanoic acid <=> Butanoyl-CoA. Butanoyl-CoA + Acetate <=> Butanoic acid + Acetyl-CoA (R01179, EC 2.8.3.8). Catalysed by acetate CoA-transferase: SPAB_01976.
* Pyridoxal <=> Pyridoxamine. Pyridoxamine + H2O + Oxygen <=> Pyridoxal + Ammonia + Hydrogen peroxide (R01710, EC 1.4.3.5). Catalysed by pyridoxamine 5'-phosphate oxidase: SPAB_01873.
* Pyridoxal <=> Pyridoxine. Pyridoxine + Oxygen <=> Pyridoxal + Hydrogen peroxide (R01711, EC 1.4.3.5). Catalysed by pyridoxamine 5'-phosphate oxidase: SPAB_01873.
* (R)-S-Lactoylglutathione <=> (R)-Lactate. (R)-S-Lactoylglutathione + H2O <=> Glutathione + (R)-Lactate (R01736, EC 3.1.2.6). Catalysed by hydroxyacylglutathione hydrolase: SPAB_02516, SPAB_03353.
* 2-Keto-D-gluconic acid <=> D-Gluconic acid. D-Gluconic acid + NADP+ <=> 2-Keto-D-gluconic acid + NADPH + H+ (R01739, EC 1.1.1.215). Catalysed by glyoxylate/hydroxypyruvate/2-ketogluconate reductase: SPAB_04530.
* O-Acetyl-L-homoserine <=> L-Homoserine. Acetyl-CoA + L-Homoserine <=> CoA + O-Acetyl-L-homoserine (R01776, EC 2.3.1.31). Catalysed by homoserine O-succinyltransferase/O-acetyltransferase: SPAB_05175.
* Quinate <=> 3-Dehydroquinate. Quinate + NAD+ <=> 3-Dehydroquinate + NADH + H+ (R01872, EC 1.1.1.282). Catalysed by quinate/shikimate dehydrogenase: SPAB_01974.
* Glutathionylspermidine <=> Spermidine + Glutathione. ATP + Glutathione + Spermidine <=> ADP + Orthophosphate + Glutathionylspermidine (R01917, EC 6.3.1.8). Catalysed by glutathionylspermidine amidase/synthetase: SPAB_03921.
* Glutathionylspermidine <=> Spermidine + Glutathione. Glutathionylspermidine + H2O <=> Glutathione + Spermidine (R01918, EC 3.5.1.78). Catalysed by glutathionylspermidine amidase/synthetase: SPAB_03921.
* O-Acetyl-L-homoserine <=> L-Homocysteine. O-Acetyl-L-homoserine + Thiosulfate + Thioredoxin + H+ <=> L-Homocysteine + Sulfite + Thioredoxin disulfide + Acetate (R02026). Catalysed by cystathionine gamma-synthase: SPAB_05081.
* Mannitol <=> D-Mannitol 1-phosphate. D-Mannitol 1-phosphate + H2O <=> Mannitol + Orthophosphate (R02167, EC 3.1.3.22). Catalysed by mannitol-1-/sugar-/sorbitol-6-phosphatase: SPAB_00642; mannitol-1-/sugar-/sorbitol-6-/2-deoxyglucose-6-phosphatase: SPAB_02018.
* D-Mannitol 1-phosphate <=> D-Fructose 6-phosphate. D-Mannitol 1-phosphate + NAD+ <=> D-Fructose 6-phosphate + NADH + H+ (R00758, EC 1.1.1.17). Catalysed by mannitol-1-phosphate 5-dehydrogenase: SPAB_04579.
* Propane-1,2-diol <=> (S)-Lactaldehyde. Propane-1,2-diol + NAD+ <=> (S)-Lactaldehyde + NADH + H+ (R02257, EC 1.1.1.77). Catalysed by lactaldehyde reductase: SPAB_03699.
* (S)-Lactaldehyde <=> Methylglyoxal. (S)-Lactaldehyde + NAD+ <=> Methylglyoxal + NADH + H+ (R10715, EC 1.1.1.6). Catalysed by glycerol dehydrogenase: SPAB_04384, SPAB_05091.
* Arachidonate <=> Phosphatidylcholine. Phosphatidylcholine + H2O <=> 1-Acyl-sn-glycero-3-phosphocholine + Arachidonate (R01317, EC 3.1.1.4). Catalysed by phospholipase A1/A2: SPAB_04910.
* Nicotinamide-beta-riboside <=> Nicotinamide. Nicotinamide-beta-riboside + Orthophosphate <=> Nicotinamide + alpha-D-Ribose 1-phosphate (R02294, EC 2.4.2.1). Catalysed by purine-nucleoside phosphorylase: SPAB_00534; purine-nucleoside phosphorylase: SPAB_05750.
* Nicotinamide-beta-riboside <=> Nicotinamide D-ribonucleotide. Nicotinamide D-ribonucleotide + H2O <=> Nicotinamide-beta-riboside + Orthophosphate (R02323, EC 3.1.3.5). Catalysed by 5'-nucleotidase: SPAB_02862; 5'/3'-nucleotidase: SPAB_03641; 5'-nucleotidase / UDP-sugar diphosphatase: SPAB_03073.
* Nicotinamide D-ribonucleotide <=> NAD+. NAD+ + H2O <=> AMP + Nicotinamide D-ribonucleotide (R00103, EC 3.6.1.22, 3.6.1.9). Catalysed by NAD+ diphosphatase: SPAB_05156; nucleoside triphosphate diphosphatase: SPAB_03667.
